Pyrimidine synthesis in Enterococcus faecium ERV1
Subsystem of AGORA2 Enterococcus faecium ERV1, a genome-scale metabolic model of Enterococcus faecium ERV1, version 2.01. It holds 22 reactions and 18 genes.

1. Carbamoyl-Phosphate Synthase (Glutamine-Hydrolysing), EC 6.3.5.5
   2 ATP + L-glutamine + H2O + Bicarbonate -> 2 ADP + Carbamoyl phosphate + L-glutamate + 2 H+ + phosphate  (cytosol)
   Genes: 1134819.3.1230_1.peg or 1134819.3.1231_4.peg

2. aspartate carbamoyltransferase, EC 2.1.3.2
   L-aspartate + Carbamoyl phosphate -> N-Carbamoyl-L-aspartate + H+ + phosphate  (cytosol)
   Genes: 1134819.3.1233_5.peg

3. Dihydroorotase, EC 3.5.2.3
   (S)-dihydroorotate + H2O <-> N-Carbamoyl-L-aspartate + H+  (cytosol)
   Genes: 1134819.3.1232_6.peg

4. CTP Synthase (Glutamine), EC 6.3.4.2
   ATP + L-glutamine + H2O + UTP -> ADP + CTP + L-glutamate + 2 H+ + phosphate  (cytosol)
   Genes: 1134819.3.257_19.peg

5. Fumarate dependent DHORD, EC 1.3.98.1
   (S)-dihydroorotate + Fumarate -> Orotate + Succinate  (cytosol)
   Genes: 1134819.3.1951_9.peg

6. Orotidine-5-phosphate pyrophosphate phosphoribosyltransferase, EC 2.4.2.10
   Orotate + 5-Phospho-alpha-D-ribose 1-diphosphate -> Orotidine 5-phosphate + Diphosphate  (cytosol)
   Genes: 1134819.3.1226_13.peg

7. Orotidine-5-Phosphate Decarboxylase, EC 4.1.1.23
   H+ + Orotidine 5-phosphate -> CO2 + UMP  (cytosol)
   Genes: 1134819.3.1227_14.peg

8. Uridine Kinase (ATP:Uridine), EC 2.7.1.213, 2.7.1.48
   ATP + Uridine -> ADP + H+ + UMP  (cytosol)
   Genes: HMPREF1361_RS11985 or udk

9. cytidine kinase (dCTP:Cytidine), EC 2.7.1.48
   Cytidine + dCTP -> CMP + dCDP + H+  (cytosol)
   Genes: HMPREF1361_RS11985

10. cytidine kinase (dUTP:Cytidine), EC 2.7.1.48
   Cytidine + dUTP -> CMP + dUDP + H+  (cytosol)
   Genes: HMPREF1361_RS11985

11. cytidine kinase (dATP:Cytidine), EC 2.7.1.48
   Cytidine + dATP -> CMP + dADP + H+  (cytosol)
   Genes: HMPREF1361_RS11985

12. cytidine kinase (dGTP:Cytidine), EC 2.7.1.48
   Cytidine + dGTP -> CMP + dGDP + H+  (cytosol)
   Genes: HMPREF1361_RS11985

13. cytidine kinase (dTTP:Cytidine), EC 2.7.1.48
   Cytidine + dTTP -> CMP + dTDP + H+  (cytosol)
   Genes: HMPREF1361_RS11985

14. uridine kinase (GTP:Uridine), EC 2.7.1.48
   GTP + Uridine -> GDP + H+ + UMP  (cytosol)
   Genes: HMPREF1361_RS11985 or udk

15. uridine kinase (ITP:Uridine), EC 2.7.1.48
   ITP(3-) + Uridine -> H+ + IDP(3-) + UMP  (cytosol)
   Genes: HMPREF1361_RS11985 or udk

16. uridine kinase (UTP:Uridine), EC 2.7.1.48
   Uridine + UTP -> H+ + UDP + UMP  (cytosol)
   Genes: HMPREF1361_RS11985

17. uridine kinase (dCTP:Uridine), EC 2.7.1.48
   dCTP + Uridine -> dCDP + H+ + UMP  (cytosol)
   Genes: HMPREF1361_RS11985

18. uridine kinase (dUTP:Uridine), EC 2.7.1.48
   dUTP + Uridine -> dUDP + H+ + UMP  (cytosol)
   Genes: HMPREF1361_RS11985

19. uridine kinase (dATP:Uridine), EC 2.7.1.48
   dATP + Uridine -> dADP + H+ + UMP  (cytosol)
   Genes: HMPREF1361_RS11985

20. uridine kinase (dGTP:Uridine), EC 2.7.1.48
   dGTP + Uridine -> dGDP + H+ + UMP  (cytosol)
   Genes: HMPREF1361_RS11985

21. uridine kinase (dTTP:Uridine), EC 2.7.1.48
   dTTP + Uridine -> dTDP + H+ + UMP  (cytosol)
   Genes: HMPREF1361_RS11985

22. yUMP synthetase, EC 4.2.1.70
   alpha-D-Ribose 5-phosphate + uracil <-> H2O + Pseudouridine 5-phosphate  (cytosol)
   Genes: (HMPREF1361_RS05820 and (HMPREF1361_RS03640 or HMPREF1361_RS02620)) or (unknown gene and HMPREF1361_RS06040 and unknown gene and (HMPREF1361_RS11975 or HMPREF1361_RS11600) and unknown gene and (HMPREF1361_RS12560 or E6A31_RS05080))

Genes: 1134819.3.1233_5.peg, 1134819.3.1230_1.peg, 1134819.3.1231_4.peg, 1134819.3.257_19.peg, 1134819.3.1951_9.peg, 1134819.3.1232_6.peg, 1134819.3.1227_14.peg, 1134819.3.1226_13.peg, HMPREF1361_RS11985, udk, HMPREF1361_RS05820, HMPREF1361_RS03640, HMPREF1361_RS02620, HMPREF1361_RS06040, HMPREF1361_RS11975, HMPREF1361_RS11600, HMPREF1361_RS12560, E6A31_RS05080